SRR9206076.asm1 (Gibbons-Lab/2021_microbiome_course_data): Lipid Metabolism
Organism: an organism or community that the file does not name
11 reactions and 7 genes.
The model file names no subsystems; reactions are grouped by the subsystem or pathway that their identifiers have in BiGG, VMH, KEGG or MetaCyc, so a group may be only a fragment of its pathway.

- (S)-3-Methyl-2-oxopentanoate + H+ + Lipoamide -> S-(2-Methylbutanoyl)-dihydrolipoamide + CO2 in the cytosol. 3-Methyl-2-oxopentanoate:lipoamide oxidoreductase(decarboxylating and acceptor-2-methylpropanoylating) (EC 1.2.4.4), encoded by k141_188_30.
- S-(2-Methylbutanoyl)-dihydrolipoamide + CoA <-> 2-Methylbutanoyl-CoA + Dihydrolipoamide in the cytosol. S-2-methylbutanoyl-CoA enzyme N6-dihydrolipoyllysine, encoded by k141_188_29.
- Dihydrolipoamide + Isobutyryl-CoA <-> S-(2-Methylpropanoyl)-dihydrolipoamide + CoA + H+ in the cytosol. 2-methylpropanoyl-CoA enzyme N6-dihydrolipoyllysine, encoded by k141_188_29.
- Dihydroxyacetone phosphate + H2O -> Dihydroxyacetone + Phosphate in the cytosol. Alkaline phosphatase, encoded by k141_119_44.
- 3-Methyl-2-oxobutanoate + Lipoamide -> S-(2-Methylpropanoyl)-dihydrolipoamide + CO2 in the cytosol. BKDA2, encoded by k141_188_30.
- ATP + (R)-Glycerate -> 3-Phospho-D-glycerate + ADP + H+ in the cytosol. Glycerate kinase, encoded by k141_125_74.
- Sn-Glycero-3-phosphocholine + H2O -> Choline + Glycerol 3-phosphate + H+ in the extracellular space. Glycerophosphodiester phosphodiesterase (Glycerophosphocholine), encoded by k141_322_55 or k141_350_157.
- Glycerophosphoglycerol + H2O -> Glycerol 3-phosphate + Glycerol + H+ in the extracellular space. Glycerophosphodiester phosphodiesterase (Glycerophosphoethanolamine), encoded by k141_322_55 or k141_350_157.
- Glycerophosphoserine + H2O -> Glycerol 3-phosphate + H+ + L-Serine in the extracellular space. Glycerophosphodiester phosphodiesterase (Glycerophosphoserine), encoded by k141_322_55 or k141_350_157.
- Glycerophosphoglycerol [extracellular space] + H2O [cytosol] -> Glycerol 3-phosphate [cytosol] + Glycerol [cytosol] + H+ [cytosol]. Glycerophosphodiester phosphodiesterase (Glycerophosphoglycerol), encoded by k141_322_55 or k141_350_157.
- H2O + NAD+ <-> AMP + NMN + 2 H+ in the cytosol. NAD diphosphatase, peroxisomal, encoded by k141_114_122.